One subsystem of KBase model GCF_000025405.2, a genome-scale metabolic model of Pantoea ananatis LMG 20103: 13 reactions and 10 genes.
The model file names no subsystems; reactions are grouped by the subsystem or pathway that their identifiers have in BiGG, VMH, KEGG or MetaCyc, so a group may be only a fragment of its pathway.

1. dimethyallyl diphosphate:NADP+ oxidoreductase, EC 1.17.1.2
   NADPH + H+ + 1-Hydroxy-2-methyl-2-butenyl 4-diphosphate -> H2O + NADP + DMAPP  (cytosol)
   Genes: PANA_RS03470

2. Isopentenyl-diphosphate delta3-delta2-isomerase, EC 5.3.3.2
   Isopentenyldiphosphate <-> DMAPP  (cytosol)
   Genes: PANA_RS06415

3. Dimethylallyl-diphosphate:isopentenyl-diphosphate, EC 2.5.1.1
   Isopentenyldiphosphate + DMAPP -> PPi + H+ + Geranyldiphosphate  (cytosol)
   Genes: PANA_RS21130 and PANA_RS05025 and PANA_RS02295

4. Geranyl-diphosphate:isopentenyl-diphosphate geranyltrans-transferase, EC 2.5.1.10
   Isopentenyldiphosphate + Geranyldiphosphate -> PPi + H+ + Farnesyldiphosphate  (cytosol)
   Genes: PANA_RS21130 and PANA_RS02295 and PANA_RS05025

5. trans,trans-Farnesyl-diphosphate:isopentenyl-diphosphate farnesyltranstransferase, EC 2.5.1.29
   Isopentenyldiphosphate + Farnesyldiphosphate -> PPi + H+ + Geranylgeranyl diphosphate  (cytosol)
   Genes: PANA_RS02295 or PANA_RS21130

6. Undecaprenyl diphosphate synthase, EC 2.5.1.31
   8 Isopentenyldiphosphate + Farnesyldiphosphate <-> 8 PPi + 8 H+ + Bactoprenyl diphosphate  (cytosol)
   Genes: PANA_RS04100

7. 1-Deoxy-D-xylulose-5-phosphate isomeroreductase, EC 1.1.1.267
   NADP + 2-C-methyl-D-erythritol4-phosphate <-> NADPH + H+ + 1-deoxy-D-xylulose5-phosphate  (cytosol)
   Genes: PANA_RS04095

8. 1-hydroxy-2-methyl-2-(E)-butenyl 4-diphosphate reductase (dmpp), EC 1.17.1.2
   NADH + H+ + 1-Hydroxy-2-methyl-2-butenyl 4-diphosphate -> H2O + NAD + DMAPP  (cytosol)
   Genes: PANA_RS03470

9. isopentenyl-diphosphate:NAD+ oxidoreductase, EC 1.17.1.2
   NADH + H+ + 1-Hydroxy-2-methyl-2-butenyl 4-diphosphate -> H2O + NAD + Isopentenyldiphosphate  (cytosol)
   Genes: PANA_RS03470

10. CTP: 2-C-Methyl-D-erythritol 4-phosphate cytidylyltransferase, EC 2.7.7.60
   CTP + 2-C-methyl-D-erythritol4-phosphate <-> PPi + 4--cytidine5-diphospho-2-C-methyl-D-erythritol  (cytosol)
   Genes: PANA_RS15480

11. ATP:4-(Cytidine 5'-diphospho)-2-C-methyl-D-erythritol 2-phosphotransferase, EC 2.7.1.148
   ATP + 4--cytidine5-diphospho-2-C-methyl-D-erythritol <-> ADP + H+ + 2-phospho-4--cytidine5-diphospho-2-C-methyl-D-erythritol  (cytosol)
   Genes: PANA_RS08365

12. 2-Phospho-4-(cytidine 5'-diphospho)-2-C-methyl-D-erythritol CMP-lyase (cyclizing), EC 4.6.1.12
   2-phospho-4--cytidine5-diphospho-2-C-methyl-D-erythritol <-> CMP + 2-C-methyl-D-erythritol2-4-cyclodiphosphate  (cytosol)
   Genes: PANA_RS15475

13. isopentenyl-diphosphate:NAD(P)+ oxidoreductase, EC 1.17.1.2
   NADPH + H+ + 1-Hydroxy-2-methyl-2-butenyl 4-diphosphate -> H2O + NADP + Isopentenyldiphosphate  (cytosol)
   Genes: PANA_RS03470

Subsystem: Terpenoid backbone biosynthesis